One subsystem of EMBL GEMs Trueperella pyogenes TP6375, a genome-scale metabolic model of Trueperella pyogenes TP6375: 6 reactions and 2 genes.
The model file names no subsystems; reactions are grouped by the subsystem or pathway that their identifiers have in BiGG, VMH, KEGG or MetaCyc, so a group may be only a fragment of its pathway.

1. 4 Hydroxyphenylpyruvateoxygen oxidoreductase, EC 1.13.11.27
   3-(4-Hydroxyphenyl)pyruvate + O2 -> CO2 + Homogentisate  (cytosol)

2. Homogentisateoxygen 1 2 oxidoreductase  decyclizing, EC 1.13.11.5
   O2 + Homogentisate -> H+ + 4 Maleylacetoacetate  (cytosol)

3. Maleylacetoacetate isomerase, EC 5.2.1.2
   4 Maleylacetoacetate -> 4 Fumarylacetoacetate  (cytosol)

4. Fumarylacetoacetase, EC 3.7.1.2
   H2O + 4 Fumarylacetoacetate -> Acetoacetate + Fumarate + H+  (cytosol)

5. 2-hydroxyhepta-2,4-diene-1,7-dioate isomerase
   2-Hydroxyhepta-2-4-dienedioate <-> 2-Oxohept-3-ene-1,7-dioate  (cytosol)
   Genes: WP_025296121.1

6. 2-oxo-hept-3-ene-1,7-dioate hydratase, EC 4.2.1.-
   H2O + 2-Oxohept-3-ene-1,7-dioate -> 2,4-Dihydroxyhept-2-enedioate  (cytosol)
   Genes: WP_025296959.1

Subsystem: Tyrosine metabolism